One subsystem of Pre-synaptic neuron GSMM (SchroederLabWSU/ecMMU1868-TPS), a genome-scale metabolic model of Mus musculus: 317 reactions and 36 genes (part 3 of 3).

- Cholesterol-Ester-Hexacosa [endoplasmic_reticulum] + Water [endoplasmic_reticulum] + 0.00290465 prot_Q3TEL5 [cytoplasm] => Cholesterol [endoplasmic_reticulum] + Proton [endoplasmic_reticulum] + Cerotic Acid [endoplasmic_reticulum]. Steryl-Ester Acylhydrolase, encoded by Lipa.
- Cholesterol [endoplasmic_reticulum] + Hexacosanoyl Coenzyme A [endoplasmic_reticulum] + 53587.4 prot_F6SMH4 [cytoplasm] => Cholesterol-Ester-Hexacosa [endoplasmic_reticulum] + Coenzyme A [endoplasmic_reticulum]. Acyl Coenzyme A:Cholesterol O-Acyltransferase, encoded by Soat2.
- Cholesterol-Ester-Hexacosa [endoplasmic_reticulum] + Water [endoplasmic_reticulum] + 0.00421911 prot_Q64285 [cytoplasm] => Cholesterol [endoplasmic_reticulum] + Proton [endoplasmic_reticulum] + Cerotic Acid [endoplasmic_reticulum]. Steryl-Ester Acylhydrolase, encoded by Cel.
- 17Z-Hexacosenoyl Coenzyme A [endoplasmic_reticulum] + Cholesterol [endoplasmic_reticulum] + 106522 prot_Q06EZ3 [cytoplasm] => Cholesterol-Ester-Hexecose [endoplasmic_reticulum] + Coenzyme A [endoplasmic_reticulum]. Acyl Coenzyme A:Cholesterol O-Acyltransferase, encoded by Soat1.
- Cholesterol-Ester-Hexecose [endoplasmic_reticulum] + Water [endoplasmic_reticulum] + 0.00290465 prot_Q3TEL5 [cytoplasm] => 17Z-Hexacosenoic Acid [endoplasmic_reticulum] + Cholesterol [endoplasmic_reticulum] + Proton [endoplasmic_reticulum]. Steryl-Ester Acylhydrolase, encoded by Lipa.
- 17Z-Hexacosenoyl Coenzyme A [endoplasmic_reticulum] + Cholesterol [endoplasmic_reticulum] + 53587.4 prot_F6SMH4 [cytoplasm] => Cholesterol-Ester-Hexecose [endoplasmic_reticulum] + Coenzyme A [endoplasmic_reticulum]. Acyl Coenzyme A:Cholesterol O-Acyltransferase, encoded by Soat2.
- Cholesterol-Ester-Hexecose [endoplasmic_reticulum] + Water [endoplasmic_reticulum] + 0.00421911 prot_Q64285 [cytoplasm] => 17Z-Hexacosenoic Acid [endoplasmic_reticulum] + Cholesterol [endoplasmic_reticulum] + Proton [endoplasmic_reticulum]. Steryl-Ester Acylhydrolase, encoded by Cel.
- Cholesterol [endoplasmic_reticulum] + 106522 prot_Q06EZ3 [cytoplasm] + Stearidonoyl Coenzyme A [endoplasmic_reticulum] => Cholesterol-Ester-6,9,12,15-Octa [endoplasmic_reticulum] + Coenzyme A [endoplasmic_reticulum]. Acyl Coenzyme A:Cholesterol O-Acyltransferase, encoded by Soat1.
- Cholesterol-Ester-6,9,12,15-Octa [endoplasmic_reticulum] + Water [endoplasmic_reticulum] + 0.00290465 prot_Q3TEL5 [cytoplasm] => Cholesterol [endoplasmic_reticulum] + Proton [endoplasmic_reticulum] + Stearidonic Acid C18:4, N-3 [endoplasmic_reticulum]. Steryl-Ester Acylhydrolase, encoded by Lipa.
- Cholesterol [endoplasmic_reticulum] + 53587.4 prot_F6SMH4 [cytoplasm] + Stearidonoyl Coenzyme A [endoplasmic_reticulum] => Cholesterol-Ester-6,9,12,15-Octa [endoplasmic_reticulum] + Coenzyme A [endoplasmic_reticulum]. Acyl Coenzyme A:Cholesterol O-Acyltransferase, encoded by Soat2.
- Cholesterol-Ester-6,9,12,15-Octa [endoplasmic_reticulum] + Water [endoplasmic_reticulum] + 0.00421911 prot_Q64285 [cytoplasm] => Cholesterol [endoplasmic_reticulum] + Proton [endoplasmic_reticulum] + Stearidonic Acid C18:4, N-3 [endoplasmic_reticulum]. Steryl-Ester Acylhydrolase, encoded by Cel.
- Cholesterol [endoplasmic_reticulum] + (8Z,11Z,14Z,17Z)-Eicosatetraenoyl Coenzyme A [endoplasmic_reticulum] + 106522 prot_Q06EZ3 [cytoplasm] => Cholesterol-Ester-8,11,14,17-Eico [endoplasmic_reticulum] + Coenzyme A [endoplasmic_reticulum]. Acyl Coenzyme A:Cholesterol O-Acyltransferase, encoded by Soat1.
- Cholesterol-Ester-8,11,14,17-Eico [endoplasmic_reticulum] + Water [endoplasmic_reticulum] + 0.00290465 prot_Q3TEL5 [cytoplasm] => Cholesterol [endoplasmic_reticulum] + Omega-3-Arachidonic Acid [endoplasmic_reticulum] + Proton [endoplasmic_reticulum]. Steryl-Ester Acylhydrolase, encoded by Lipa.
- Cholesterol [endoplasmic_reticulum] + (8Z,11Z,14Z,17Z)-Eicosatetraenoyl Coenzyme A [endoplasmic_reticulum] + 53587.4 prot_F6SMH4 [cytoplasm] => Cholesterol-Ester-8,11,14,17-Eico [endoplasmic_reticulum] + Coenzyme A [endoplasmic_reticulum]. Acyl Coenzyme A:Cholesterol O-Acyltransferase, encoded by Soat2.
- Cholesterol-Ester-8,11,14,17-Eico [endoplasmic_reticulum] + Water [endoplasmic_reticulum] + 0.00421911 prot_Q64285 [cytoplasm] => Cholesterol [endoplasmic_reticulum] + Omega-3-Arachidonic Acid [endoplasmic_reticulum] + Proton [endoplasmic_reticulum]. Steryl-Ester Acylhydrolase, encoded by Cel.
- Cholesterol [endoplasmic_reticulum] + 106522 prot_Q06EZ3 [cytoplasm] + Eicosa-5,8,11,14,17-All-Cis-Pentaenoyl Coenzyme A [endoplasmic_reticulum] => Cholest-5-En-3Beta-Yl (5Z,8Z,11Z,14Z,17Z-Eicosapentaenoate) [endoplasmic_reticulum] + Coenzyme A [endoplasmic_reticulum]. Acyl Coenzyme A:Cholesterol O-Acyltransferase, encoded by Soat1.
- Cholest-5-En-3Beta-Yl (5Z,8Z,11Z,14Z,17Z-Eicosapentaenoate) [endoplasmic_reticulum] + Water [endoplasmic_reticulum] + 2.57121 prot_Q3TEL5 [cytoplasm] => Cholesterol [endoplasmic_reticulum] + Proton [endoplasmic_reticulum] + Timnodonic Acid C20:5, N-3 [endoplasmic_reticulum]. Steryl-Ester Acylhydrolase, encoded by Lipa.
- Cholesterol [endoplasmic_reticulum] + 53587.4 prot_F6SMH4 [cytoplasm] + Eicosa-5,8,11,14,17-All-Cis-Pentaenoyl Coenzyme A [endoplasmic_reticulum] => Cholest-5-En-3Beta-Yl (5Z,8Z,11Z,14Z,17Z-Eicosapentaenoate) [endoplasmic_reticulum] + Coenzyme A [endoplasmic_reticulum]. Acyl Coenzyme A:Cholesterol O-Acyltransferase, encoded by Soat2.
- Cholest-5-En-3Beta-Yl (5Z,8Z,11Z,14Z,17Z-Eicosapentaenoate) [endoplasmic_reticulum] + Water [endoplasmic_reticulum] + 0.00421911 prot_Q64285 [cytoplasm] => Cholesterol [endoplasmic_reticulum] + Proton [endoplasmic_reticulum] + Timnodonic Acid C20:5, N-3 [endoplasmic_reticulum]. Steryl-Ester Acylhydrolase, encoded by Cel.
- Cholesterol [endoplasmic_reticulum] + Docosa-7,10,13,16,19-All-Cis-Pentaenoyl Coenzyme A [endoplasmic_reticulum] + 106522 prot_Q06EZ3 [cytoplasm] => Cholest-5-En-3Beta-Yl (7Z,10Z,13Z,16Z,19Z-Docosapentaenoate) [endoplasmic_reticulum] + Coenzyme A [endoplasmic_reticulum]. Acyl Coenzyme A:Cholesterol O-Acyltransferase, encoded by Soat1.
- Cholest-5-En-3Beta-Yl (7Z,10Z,13Z,16Z,19Z-Docosapentaenoate) [endoplasmic_reticulum] + Water [endoplasmic_reticulum] + 2.71434 prot_Q3TEL5 [cytoplasm] => Cholesterol [endoplasmic_reticulum] + Docosapentaenoic Acid [endoplasmic_reticulum] + Proton [endoplasmic_reticulum]. Steryl-Ester Acylhydrolase, encoded by Lipa.
- Cholesterol [endoplasmic_reticulum] + Docosa-7,10,13,16,19-All-Cis-Pentaenoyl Coenzyme A [endoplasmic_reticulum] + 53587.4 prot_F6SMH4 [cytoplasm] => Cholest-5-En-3Beta-Yl (7Z,10Z,13Z,16Z,19Z-Docosapentaenoate) [endoplasmic_reticulum] + Coenzyme A [endoplasmic_reticulum]. Acyl Coenzyme A:Cholesterol O-Acyltransferase, encoded by Soat2.
- Cholest-5-En-3Beta-Yl (7Z,10Z,13Z,16Z,19Z-Docosapentaenoate) [endoplasmic_reticulum] + Water [endoplasmic_reticulum] + 0.00421911 prot_Q64285 [cytoplasm] => Cholesterol [endoplasmic_reticulum] + Docosapentaenoic Acid [endoplasmic_reticulum] + Proton [endoplasmic_reticulum]. Steryl-Ester Acylhydrolase, encoded by Cel.
- Cholesterol [endoplasmic_reticulum] + 106522 prot_Q06EZ3 [cytoplasm] + (9Z,12Z,15Z,18Z,21Z)-Tetracosapentaenoyl Coenzyme A [endoplasmic_reticulum] => Cholesterol-Ester-9,12,15,18,21-Tetra [endoplasmic_reticulum] + Coenzyme A [endoplasmic_reticulum]. Acyl Coenzyme A:Cholesterol O-Acyltransferase, encoded by Soat1.
- Cholesterol-Ester-9,12,15,18,21-Tetra [endoplasmic_reticulum] + Water [endoplasmic_reticulum] + 0.00290465 prot_Q3TEL5 [cytoplasm] => Cholesterol [endoplasmic_reticulum] + Proton [endoplasmic_reticulum] + 9Z,12Z,15Z,18Z,21Z-Tetracosapentaenoic Acid [endoplasmic_reticulum]. Steryl-Ester Acylhydrolase, encoded by Lipa.
- Cholesterol [endoplasmic_reticulum] + 53587.4 prot_F6SMH4 [cytoplasm] + (9Z,12Z,15Z,18Z,21Z)-Tetracosapentaenoyl Coenzyme A [endoplasmic_reticulum] => Cholesterol-Ester-9,12,15,18,21-Tetra [endoplasmic_reticulum] + Coenzyme A [endoplasmic_reticulum]. Acyl Coenzyme A:Cholesterol O-Acyltransferase, encoded by Soat2.
- Cholesterol-Ester-9,12,15,18,21-Tetra [endoplasmic_reticulum] + Water [endoplasmic_reticulum] + 0.00421911 prot_Q64285 [cytoplasm] => Cholesterol [endoplasmic_reticulum] + Proton [endoplasmic_reticulum] + 9Z,12Z,15Z,18Z,21Z-Tetracosapentaenoic Acid [endoplasmic_reticulum]. Steryl-Ester Acylhydrolase, encoded by Cel.
- Cholesterol [endoplasmic_reticulum] + 106522 prot_Q06EZ3 [cytoplasm] + Tetracosa-6,9,12,15,18,21-All-Cis-Hexaenoyl Coenzyme A [endoplasmic_reticulum] => Cholesterol-Ester-6,9,12,15,18,21-Tetra [endoplasmic_reticulum] + Coenzyme A [endoplasmic_reticulum]. Acyl Coenzyme A:Cholesterol O-Acyltransferase, encoded by Soat1.
- Cholesterol-Ester-6,9,12,15,18,21-Tetra [endoplasmic_reticulum] + Water [endoplasmic_reticulum] + 0.00290465 prot_Q3TEL5 [cytoplasm] => Cholesterol [endoplasmic_reticulum] + Proton [endoplasmic_reticulum] + 6Z,9Z,12Z,15Z,18Z,21Z-Tetracosahexaenoic Acid [endoplasmic_reticulum]. Steryl-Ester Acylhydrolase, encoded by Lipa.
- Cholesterol [endoplasmic_reticulum] + 53587.4 prot_F6SMH4 [cytoplasm] + Tetracosa-6,9,12,15,18,21-All-Cis-Hexaenoyl Coenzyme A [endoplasmic_reticulum] => Cholesterol-Ester-6,9,12,15,18,21-Tetra [endoplasmic_reticulum] + Coenzyme A [endoplasmic_reticulum]. Acyl Coenzyme A:Cholesterol O-Acyltransferase, encoded by Soat2.
- Cholesterol-Ester-6,9,12,15,18,21-Tetra [endoplasmic_reticulum] + Water [endoplasmic_reticulum] + 0.00421911 prot_Q64285 [cytoplasm] => Cholesterol [endoplasmic_reticulum] + Proton [endoplasmic_reticulum] + 6Z,9Z,12Z,15Z,18Z,21Z-Tetracosahexaenoic Acid [endoplasmic_reticulum]. Steryl-Ester Acylhydrolase, encoded by Cel.
- Cervonyl Coenzyme A [endoplasmic_reticulum] + Cholesterol [endoplasmic_reticulum] + 106522 prot_Q06EZ3 [cytoplasm] => Cholest-5-En-3Beta-Yl (4Z,7Z,10Z,13Z,16Z,19Z-Docosahexaenoate) [endoplasmic_reticulum] + Coenzyme A [endoplasmic_reticulum]. Acyl Coenzyme A:Cholesterol O-Acyltransferase, encoded by Soat1.
- Cholest-5-En-3Beta-Yl (4Z,7Z,10Z,13Z,16Z,19Z-Docosahexaenoate) [endoplasmic_reticulum] + Water [endoplasmic_reticulum] + 2.21426 prot_Q3TEL5 [cytoplasm] => Cholesterol [endoplasmic_reticulum] + Cervonic Acid, C22:6 N-3 [endoplasmic_reticulum] + Proton [endoplasmic_reticulum]. Steryl-Ester Acylhydrolase, encoded by Lipa.
- Cervonyl Coenzyme A [endoplasmic_reticulum] + Cholesterol [endoplasmic_reticulum] + 53587.4 prot_F6SMH4 [cytoplasm] => Cholest-5-En-3Beta-Yl (4Z,7Z,10Z,13Z,16Z,19Z-Docosahexaenoate) [endoplasmic_reticulum] + Coenzyme A [endoplasmic_reticulum]. Acyl Coenzyme A:Cholesterol O-Acyltransferase, encoded by Soat2.
- Cholest-5-En-3Beta-Yl (4Z,7Z,10Z,13Z,16Z,19Z-Docosahexaenoate) [endoplasmic_reticulum] + Water [endoplasmic_reticulum] + 0.00421911 prot_Q64285 [cytoplasm] => Cholesterol [endoplasmic_reticulum] + Cervonic Acid, C22:6 N-3 [endoplasmic_reticulum] + Proton [endoplasmic_reticulum]. Steryl-Ester Acylhydrolase, encoded by Cel.
- 11Z,14Z,17Z-Eicosatrienoyl Coenzyme A [endoplasmic_reticulum] + Cholesterol [endoplasmic_reticulum] + 106522 prot_Q06EZ3 [cytoplasm] => Cholesterol-Ester-11,14,17-Eico [endoplasmic_reticulum] + Coenzyme A [endoplasmic_reticulum]. Acyl Coenzyme A:Cholesterol O-Acyltransferase, encoded by Soat1.
- Cholesterol-Ester-11,14,17-Eico [endoplasmic_reticulum] + Water [endoplasmic_reticulum] + 0.00290465 prot_Q3TEL5 [cytoplasm] => 11Z,14Z,17Z-Eicosatrienoic Acid [endoplasmic_reticulum] + Cholesterol [endoplasmic_reticulum] + Proton [endoplasmic_reticulum]. Steryl-Ester Acylhydrolase, encoded by Lipa.
- 11Z,14Z,17Z-Eicosatrienoyl Coenzyme A [endoplasmic_reticulum] + Cholesterol [endoplasmic_reticulum] + 53587.4 prot_F6SMH4 [cytoplasm] => Cholesterol-Ester-11,14,17-Eico [endoplasmic_reticulum] + Coenzyme A [endoplasmic_reticulum]. Acyl Coenzyme A:Cholesterol O-Acyltransferase, encoded by Soat2.
- Cholesterol-Ester-11,14,17-Eico [endoplasmic_reticulum] + Water [endoplasmic_reticulum] + 0.00421911 prot_Q64285 [cytoplasm] => 11Z,14Z,17Z-Eicosatrienoic Acid [endoplasmic_reticulum] + Cholesterol [endoplasmic_reticulum] + Proton [endoplasmic_reticulum]. Steryl-Ester Acylhydrolase, encoded by Cel.
- 13Z,16Z,19Z-Docosatrienoyl Coenzyme A [endoplasmic_reticulum] + Cholesterol [endoplasmic_reticulum] + 106522 prot_Q06EZ3 [cytoplasm] => Cholesterol-Ester-13,16,19-Doco [endoplasmic_reticulum] + Coenzyme A [endoplasmic_reticulum]. Acyl Coenzyme A:Cholesterol O-Acyltransferase, encoded by Soat1.
- Cholesterol-Ester-13,16,19-Doco [endoplasmic_reticulum] + Water [endoplasmic_reticulum] + 0.00290465 prot_Q3TEL5 [cytoplasm] => 13Z,16Z,19Z-Docosatrienoic Acid [endoplasmic_reticulum] + Cholesterol [endoplasmic_reticulum] + Proton [endoplasmic_reticulum]. Steryl-Ester Acylhydrolase, encoded by Lipa.
- 13Z,16Z,19Z-Docosatrienoyl Coenzyme A [endoplasmic_reticulum] + Cholesterol [endoplasmic_reticulum] + 53587.4 prot_F6SMH4 [cytoplasm] => Cholesterol-Ester-13,16,19-Doco [endoplasmic_reticulum] + Coenzyme A [endoplasmic_reticulum]. Acyl Coenzyme A:Cholesterol O-Acyltransferase, encoded by Soat2.
- Cholesterol-Ester-13,16,19-Doco [endoplasmic_reticulum] + Water [endoplasmic_reticulum] + 0.00421911 prot_Q64285 [cytoplasm] => 13Z,16Z,19Z-Docosatrienoic Acid [endoplasmic_reticulum] + Cholesterol [endoplasmic_reticulum] + Proton [endoplasmic_reticulum]. Steryl-Ester Acylhydrolase, encoded by Cel.
- Cholesterol [endoplasmic_reticulum] + Dihomo-Gamma-Linolenyl Coenzyme A [endoplasmic_reticulum] + 106522 prot_Q06EZ3 [cytoplasm] => Cholest-5-En-3Beta-Yl (8Z,11Z,14Z-Eicosatrienoate) [endoplasmic_reticulum] + Coenzyme A [endoplasmic_reticulum]. Acyl Coenzyme A:Cholesterol O-Acyltransferase, encoded by Soat1.
- Cholest-5-En-3Beta-Yl (8Z,11Z,14Z-Eicosatrienoate) [endoplasmic_reticulum] + Water [endoplasmic_reticulum] + 3.37975 prot_Q3TEL5 [cytoplasm] => Cholesterol [endoplasmic_reticulum] + Dihomo-Gamma-Linolenate [endoplasmic_reticulum] + Proton [endoplasmic_reticulum]. Steryl-Ester Acylhydrolase, encoded by Lipa.
- Cholesterol [endoplasmic_reticulum] + Dihomo-Gamma-Linolenyl Coenzyme A [endoplasmic_reticulum] + 53587.4 prot_F6SMH4 [cytoplasm] => Cholest-5-En-3Beta-Yl (8Z,11Z,14Z-Eicosatrienoate) [endoplasmic_reticulum] + Coenzyme A [endoplasmic_reticulum]. Acyl Coenzyme A:Cholesterol O-Acyltransferase, encoded by Soat2.
- Cholest-5-En-3Beta-Yl (8Z,11Z,14Z-Eicosatrienoate) [endoplasmic_reticulum] + Water [endoplasmic_reticulum] + 0.00421911 prot_Q64285 [cytoplasm] => Cholesterol [endoplasmic_reticulum] + Dihomo-Gamma-Linolenate [endoplasmic_reticulum] + Proton [endoplasmic_reticulum]. Steryl-Ester Acylhydrolase, encoded by Cel.
- Adrenoyl Coenzyme A [endoplasmic_reticulum] + Cholesterol [endoplasmic_reticulum] + 106522 prot_Q06EZ3 [cytoplasm] => Cholest-5-En-3Beta-Yl (7Z,10Z,13Z,16Z-Docosatetraenoate) [endoplasmic_reticulum] + Coenzyme A [endoplasmic_reticulum]. Acyl Coenzyme A:Cholesterol O-Acyltransferase, encoded by Soat1.
- Cholest-5-En-3Beta-Yl (7Z,10Z,13Z,16Z-Docosatetraenoate) [endoplasmic_reticulum] + Water [endoplasmic_reticulum] + 3.09546 prot_Q3TEL5 [cytoplasm] => Adrenic Acid [endoplasmic_reticulum] + Cholesterol [endoplasmic_reticulum] + Proton [endoplasmic_reticulum]. Steryl-Ester Acylhydrolase, encoded by Lipa.
- Adrenoyl Coenzyme A [endoplasmic_reticulum] + Cholesterol [endoplasmic_reticulum] + 53587.4 prot_F6SMH4 [cytoplasm] => Cholest-5-En-3Beta-Yl (7Z,10Z,13Z,16Z-Docosatetraenoate) [endoplasmic_reticulum] + Coenzyme A [endoplasmic_reticulum]. Acyl Coenzyme A:Cholesterol O-Acyltransferase, encoded by Soat2.
- Cholest-5-En-3Beta-Yl (7Z,10Z,13Z,16Z-Docosatetraenoate) [endoplasmic_reticulum] + Water [endoplasmic_reticulum] + 0.00421911 prot_Q64285 [cytoplasm] => Adrenic Acid [endoplasmic_reticulum] + Cholesterol [endoplasmic_reticulum] + Proton [endoplasmic_reticulum]. Steryl-Ester Acylhydrolase, encoded by Cel.
- Cholesterol [endoplasmic_reticulum] + 106522 prot_Q06EZ3 [cytoplasm] + (9Z,12Z,15Z,18Z)-Tetracosatetraenoyl Coenzyme A [endoplasmic_reticulum] => Cholesterol-Ester-9,12,15,18-Tetraco [endoplasmic_reticulum] + Coenzyme A [endoplasmic_reticulum]. Acyl Coenzyme A:Cholesterol O-Acyltransferase, encoded by Soat1.
- Cholesterol-Ester-9,12,15,18-Tetraco [endoplasmic_reticulum] + Water [endoplasmic_reticulum] + 0.00290465 prot_Q3TEL5 [cytoplasm] => Cholesterol [endoplasmic_reticulum] + Proton [endoplasmic_reticulum] + 9Z,12Z,15Z,18Z-Tetracosatetraenoic Acid [endoplasmic_reticulum]. Steryl-Ester Acylhydrolase, encoded by Lipa.
- Cholesterol [endoplasmic_reticulum] + 53587.4 prot_F6SMH4 [cytoplasm] + (9Z,12Z,15Z,18Z)-Tetracosatetraenoyl Coenzyme A [endoplasmic_reticulum] => Cholesterol-Ester-9,12,15,18-Tetraco [endoplasmic_reticulum] + Coenzyme A [endoplasmic_reticulum]. Acyl Coenzyme A:Cholesterol O-Acyltransferase, encoded by Soat2.
- Cholesterol-Ester-9,12,15,18-Tetraco [endoplasmic_reticulum] + Water [endoplasmic_reticulum] + 0.00421911 prot_Q64285 [cytoplasm] => Cholesterol [endoplasmic_reticulum] + Proton [endoplasmic_reticulum] + 9Z,12Z,15Z,18Z-Tetracosatetraenoic Acid [endoplasmic_reticulum]. Steryl-Ester Acylhydrolase, encoded by Cel.
- Cholesterol [endoplasmic_reticulum] + 106522 prot_Q06EZ3 [cytoplasm] + Tetracosa-6,9,12,15,18-All-Cis-Pentaenoyl Coenzyme A [endoplasmic_reticulum] => Cholesterol-Ester-6,9,12,15,18-Tetraco [endoplasmic_reticulum] + Coenzyme A [endoplasmic_reticulum]. Acyl Coenzyme A:Cholesterol O-Acyltransferase, encoded by Soat1.
- Cholesterol-Ester-6,9,12,15,18-Tetraco [endoplasmic_reticulum] + Water [endoplasmic_reticulum] + 0.00290465 prot_Q3TEL5 [cytoplasm] => Cholesterol [endoplasmic_reticulum] + Proton [endoplasmic_reticulum] + 6Z,9Z,12Z,15Z,18Z-Tetracosapentaenoic Acid [endoplasmic_reticulum]. Steryl-Ester Acylhydrolase, encoded by Lipa.
- Cholesterol [endoplasmic_reticulum] + 53587.4 prot_F6SMH4 [cytoplasm] + Tetracosa-6,9,12,15,18-All-Cis-Pentaenoyl Coenzyme A [endoplasmic_reticulum] => Cholesterol-Ester-6,9,12,15,18-Tetraco [endoplasmic_reticulum] + Coenzyme A [endoplasmic_reticulum]. Acyl Coenzyme A:Cholesterol O-Acyltransferase, encoded by Soat2.
- Cholesterol-Ester-6,9,12,15,18-Tetraco [endoplasmic_reticulum] + Water [endoplasmic_reticulum] + 0.00421911 prot_Q64285 [cytoplasm] => Cholesterol [endoplasmic_reticulum] + Proton [endoplasmic_reticulum] + 6Z,9Z,12Z,15Z,18Z-Tetracosapentaenoic Acid [endoplasmic_reticulum]. Steryl-Ester Acylhydrolase, encoded by Cel.
- Cholesterol [endoplasmic_reticulum] + (4Z,7Z,10Z,13Z,16Z)-Docosapentaenoyl Coenzyme A [endoplasmic_reticulum] + 106522 prot_Q06EZ3 [cytoplasm] => Cholesterol-Ester-4,7,10,13,16-Docosa [endoplasmic_reticulum] + Coenzyme A [endoplasmic_reticulum]. Acyl Coenzyme A:Cholesterol O-Acyltransferase, encoded by Soat1.
- Cholesterol-Ester-4,7,10,13,16-Docosa [endoplasmic_reticulum] + Water [endoplasmic_reticulum] + 0.00290465 prot_Q3TEL5 [cytoplasm] => Cholesterol [endoplasmic_reticulum] + (4Z,7Z,10Z,13Z,16Z)-Docosa-4,7,10,13,16-Pentaenoic Acid [endoplasmic_reticulum] + Proton [endoplasmic_reticulum]. Steryl-Ester Acylhydrolase, encoded by Lipa.
- Cholesterol [endoplasmic_reticulum] + (4Z,7Z,10Z,13Z,16Z)-Docosapentaenoyl Coenzyme A [endoplasmic_reticulum] + 53587.4 prot_F6SMH4 [cytoplasm] => Cholesterol-Ester-4,7,10,13,16-Docosa [endoplasmic_reticulum] + Coenzyme A [endoplasmic_reticulum]. Acyl Coenzyme A:Cholesterol O-Acyltransferase, encoded by Soat2.
- Cholesterol-Ester-4,7,10,13,16-Docosa [endoplasmic_reticulum] + Water [endoplasmic_reticulum] + 0.00421911 prot_Q64285 [cytoplasm] => Cholesterol [endoplasmic_reticulum] + (4Z,7Z,10Z,13Z,16Z)-Docosa-4,7,10,13,16-Pentaenoic Acid [endoplasmic_reticulum] + Proton [endoplasmic_reticulum]. Steryl-Ester Acylhydrolase, encoded by Cel.
- (11Z,14Z)-Icosadienoyl Coenzyme A [endoplasmic_reticulum] + Cholesterol [endoplasmic_reticulum] + 106522 prot_Q06EZ3 [cytoplasm] => Cholest-5-En-3Beta-Yl (11Z,14Z-Eicosadienoate) [endoplasmic_reticulum] + Coenzyme A [endoplasmic_reticulum]. Acyl Coenzyme A:Cholesterol O-Acyltransferase, encoded by Soat1.
- Cholest-5-En-3Beta-Yl (11Z,14Z-Eicosadienoate) [endoplasmic_reticulum] + Water [endoplasmic_reticulum] + 3.56065 prot_Q3TEL5 [cytoplasm] => 11Z,14Z-Eicosadienoic Acid [endoplasmic_reticulum] + Cholesterol [endoplasmic_reticulum] + Proton [endoplasmic_reticulum]. Steryl-Ester Acylhydrolase, encoded by Lipa.
- (11Z,14Z)-Icosadienoyl Coenzyme A [endoplasmic_reticulum] + Cholesterol [endoplasmic_reticulum] + 53587.4 prot_F6SMH4 [cytoplasm] => Cholest-5-En-3Beta-Yl (11Z,14Z-Eicosadienoate) [endoplasmic_reticulum] + Coenzyme A [endoplasmic_reticulum]. Acyl Coenzyme A:Cholesterol O-Acyltransferase, encoded by Soat2.
- Cholest-5-En-3Beta-Yl (11Z,14Z-Eicosadienoate) [endoplasmic_reticulum] + Water [endoplasmic_reticulum] + 0.00421911 prot_Q64285 [cytoplasm] => 11Z,14Z-Eicosadienoic Acid [endoplasmic_reticulum] + Cholesterol [endoplasmic_reticulum] + Proton [endoplasmic_reticulum]. Steryl-Ester Acylhydrolase, encoded by Cel.
- 13Z,16Z-Docosadienoyl Coenzyme A [endoplasmic_reticulum] + Cholesterol [endoplasmic_reticulum] + 106522 prot_Q06EZ3 [cytoplasm] => Cholest-5-En-3Beta-Yl (13Z,16Z-Docosadienoate) [endoplasmic_reticulum] + Coenzyme A [endoplasmic_reticulum]. Acyl Coenzyme A:Cholesterol O-Acyltransferase, encoded by Soat1.
- Cholest-5-En-3Beta-Yl (13Z,16Z-Docosadienoate) [endoplasmic_reticulum] + Water [endoplasmic_reticulum] + 3.62266 prot_Q3TEL5 [cytoplasm] => 13Z,16Z-Docosadienoic Acid [endoplasmic_reticulum] + Cholesterol [endoplasmic_reticulum] + Proton [endoplasmic_reticulum]. Steryl-Ester Acylhydrolase, encoded by Lipa.
- 13Z,16Z-Docosadienoyl Coenzyme A [endoplasmic_reticulum] + Cholesterol [endoplasmic_reticulum] + 53587.4 prot_F6SMH4 [cytoplasm] => Cholest-5-En-3Beta-Yl (13Z,16Z-Docosadienoate) [endoplasmic_reticulum] + Coenzyme A [endoplasmic_reticulum]. Acyl Coenzyme A:Cholesterol O-Acyltransferase, encoded by Soat2.
- Cholest-5-En-3Beta-Yl (13Z,16Z-Docosadienoate) [endoplasmic_reticulum] + Water [endoplasmic_reticulum] + 0.00421911 prot_Q64285 [cytoplasm] => 13Z,16Z-Docosadienoic Acid [endoplasmic_reticulum] + Cholesterol [endoplasmic_reticulum] + Proton [endoplasmic_reticulum]. Steryl-Ester Acylhydrolase, encoded by Cel.
- Proton [endoplasmic_reticulum] + 5Alpha-Cholest-7-En-3Beta-Ol [endoplasmic_reticulum] + Nicotinamide Adenine Dinucleotide Phosphate - Reduced [endoplasmic_reticulum] + Oxygen [endoplasmic_reticulum] + 19.105 prot_A1L3S6 [cytoplasm] => Cholesta-5,7-Dien-3Beta-Ol [endoplasmic_reticulum] + 2 Water [endoplasmic_reticulum] + Nicotinamide Adenine Dinucleotide Phosphate [endoplasmic_reticulum]. Lathosterol oxidase (EC 1.14.21.6), encoded by Cyp7a1.
- 5Alpha-Cholest-7-En-3Beta-Ol [endoplasmic_reticulum] + Nicotinamide Adenine Dinucleotide Phosphate [endoplasmic_reticulum] + 7.9054 prot_Q8VCH6 [cytoplasm] => 5Alpha-Cholesta-7,24-Dien-3Beta-Ol [endoplasmic_reticulum] + Proton [endoplasmic_reticulum] + Nicotinamide Adenine Dinucleotide Phosphate - Reduced [endoplasmic_reticulum]. Lanosterol D24-reductase Biosynthesis of steroids EC:1.3.1.72, encoded by Dhcr24.
- 5Alpha-Cholesta-7,24-Dien-3Beta-Ol [endoplasmic_reticulum] + Flavin Adenine Dinucleotide Reduced [endoplasmic_reticulum] + 13.4356 prot_Q8VCH6 [cytoplasm] => Flavin Adenine Dinucleotide Oxidized [endoplasmic_reticulum] + 5Alpha-Cholest-7-En-3Beta-Ol [endoplasmic_reticulum]. 24-dehydrocholesterol reductase [Precursor], encoded by Dhcr24.
- 5Alpha-Cholesta-7,24-Dien-3Beta-Ol [endoplasmic_reticulum] + Flavin Adenine Dinucleotide Reduced [endoplasmic_reticulum] + 19.105 prot_A1L3S6 [cytoplasm] => Flavin Adenine Dinucleotide Oxidized [endoplasmic_reticulum] + 5Alpha-Cholest-7-En-3Beta-Ol [endoplasmic_reticulum]. 24-dehydrocholesterol reductase [Precursor], encoded by Cyp7a1.
- 5Alpha-Cholesta-7,24-Dien-3Beta-Ol [endoplasmic_reticulum] + Proton [endoplasmic_reticulum] + Nicotinamide Adenine Dinucleotide Phosphate - Reduced [endoplasmic_reticulum] + Oxygen [endoplasmic_reticulum] + 2.08871 prot_O88822 [cytoplasm] => Cholesta-5,7,24-Trien-3Beta-Ol [endoplasmic_reticulum] + 2 Water [endoplasmic_reticulum] + Nicotinamide Adenine Dinucleotide Phosphate [endoplasmic_reticulum]. Lathosterol oxidase, encoded by Sc5d.
- Cholesta-5,7,24-Trien-3Beta-Ol [endoplasmic_reticulum] + Proton [endoplasmic_reticulum] + Nicotinamide Adenine Dinucleotide Phosphate - Reduced [endoplasmic_reticulum] + 0.0341928 prot_A0A140LI18 [cytoplasm] => Desmosterol [endoplasmic_reticulum] + Nicotinamide Adenine Dinucleotide Phosphate [endoplasmic_reticulum]. 7-dehydrocholesterol reductase (EC 1.3.1.21), encoded by Dhcr7.
- Desmosterol [endoplasmic_reticulum] + Flavin Adenine Dinucleotide Reduced [endoplasmic_reticulum] + 13.4356 prot_Q8VCH6 [cytoplasm] => Cholesterol [endoplasmic_reticulum] + Flavin Adenine Dinucleotide Oxidized [endoplasmic_reticulum]. 24-dehydrocholesterol reductase [Precursor], encoded by Dhcr24.
- 5Alpha-Cholesta-7,24-Dien-3Beta-Ol [endoplasmic_reticulum] + Proton [endoplasmic_reticulum] + Nicotinamide Adenine Dinucleotide Phosphate - Reduced [endoplasmic_reticulum] + 11.921 prot_Q8VCH6 [cytoplasm] => 5Alpha-Cholest-7-En-3Beta-Ol [endoplasmic_reticulum] + Nicotinamide Adenine Dinucleotide Phosphate [endoplasmic_reticulum]. Lanosterol D24-reductase Biosynthesis of steroids EC:1.3.1.72 (reversible), encoded by Dhcr24.
- 17.215 prot_P70245 [cytoplasm] + Zymosterol [endoplasmic_reticulum] => 5Alpha-Cholesta-7,24-Dien-3Beta-Ol [endoplasmic_reticulum]. 3-beta-hydroxysteroid-delta(8),delta(7)-isomerase (EC 5.3.3.5), encoded by Ebp.
- Proton [endoplasmic_reticulum] + Nicotinamide Adenine Dinucleotide Phosphate - Reduced [endoplasmic_reticulum] + 11.921 prot_Q8VCH6 [cytoplasm] + Zymosterol [endoplasmic_reticulum] => Nicotinamide Adenine Dinucleotide Phosphate [endoplasmic_reticulum] + Cholesta-8(9)-En-3Beta-Ol [endoplasmic_reticulum]. Delta24-sterol reductase Biosynthesis of steroids EC:1.3.1.72, encoded by Dhcr24.
- 3-Keto-4-Methylzymosterol [endoplasmic_reticulum] + Nicotinamide Adenine Dinucleotide [endoplasmic_reticulum] + Oxygen [endoplasmic_reticulum] + 20.3516 prot_Q9CRA4 [cytoplasm] => Carbon Dioxide [endoplasmic_reticulum] + Proton [endoplasmic_reticulum] + Nicotinamide Adenine Dinucleotide - Reduced [endoplasmic_reticulum] + Zymosterol Intermediate 2 [endoplasmic_reticulum]. C-4 methyl sterol oxidase, encoded by Msmo1.
- 3-Keto-4-Methylzymosterol [endoplasmic_reticulum] + Nicotinamide Adenine Dinucleotide [endoplasmic_reticulum] + Oxygen [endoplasmic_reticulum] + 1.57249 prot_Q3US15 [cytoplasm] => Carbon Dioxide [endoplasmic_reticulum] + Proton [endoplasmic_reticulum] + Nicotinamide Adenine Dinucleotide - Reduced [endoplasmic_reticulum] + Zymosterol Intermediate 2 [endoplasmic_reticulum]. C-4 methyl sterol oxidase, encoded by Nsdhl.
- 4Alpha-Methylzymosterol-4-Carboxylate [endoplasmic_reticulum] + Nicotinamide Adenine Dinucleotide [endoplasmic_reticulum] + 1.57249 prot_Q3US15 [cytoplasm] => 3-Keto-4-Methylzymosterol [endoplasmic_reticulum] + Carbon Dioxide [endoplasmic_reticulum] + Proton [endoplasmic_reticulum] + Nicotinamide Adenine Dinucleotide - Reduced [endoplasmic_reticulum]. C-3 sterol dehydrogenase (4-methylzymosterol) (EC 5.3.3.1), encoded by Nsdhl.
- Acetoacetyl Coenzyme A [mitochondrion] + Acetyl Coenzyme A [mitochondrion] + Water [mitochondrion] + 292.516 prot_P54869 [cytoplasm] => Coenzyme A [mitochondrion] + Proton [mitochondrion] + Hydroxymethylglutaryl Coenzyme A [mitochondrion]. Hydroxymethylglutaryl CoA synthase  mitochondrial (EC 2.3.3.10), encoded by Hmgcs2.
- Hydroxymethylglutaryl Coenzyme A [mitochondrion] + 74.8885 prot_P38060 [cytoplasm] => Acetoacetate [mitochondrion] + Acetyl Coenzyme A [mitochondrion]. Hydroxymethylglutaryl-CoA lyase (EC 4.1.3.4), encoded by Hmgcl.
- Acetoacetate [mitochondrion] + Adenosine Triphosphate [mitochondrion] + Coenzyme A [mitochondrion] + 1.95501 prot_Q8K3J7 [cytoplasm] => Acetoacetyl Coenzyme A [mitochondrion] + Adenosine Monophosphate [mitochondrion] + Diphosphate [mitochondrion]. Acetoacetate:CoA ligase (AMP-forming) Butanoate metabolism EC:6.2.1.16, encoded by Aacs.
- Hydroxymethylglutaryl Coenzyme A [mitochondrion] + 80.1619 prot_Q8JZS7 [cytoplasm] => Acetoacetate [mitochondrion] + Acetyl Coenzyme A [mitochondrion]. Hydroxymethylglutaryl-CoA lyase (EC 4.1.3.4), encoded by Hmgcll1.
- 2 Proton [endoplasmic_reticulum] + Lanosterol [endoplasmic_reticulum] + 3 Nicotinamide Adenine Dinucleotide Phosphate - Reduced [endoplasmic_reticulum] + 3 Oxygen [endoplasmic_reticulum] + 1.25083 prot_Q8K0C4 [cytoplasm] => 4,4-Dimethyl-5Alpha-Cholesta-8,14,24-Trien-3Beta-Ol [endoplasmic_reticulum] + Formate [endoplasmic_reticulum] + 4 Water [endoplasmic_reticulum] + 3 Nicotinamide Adenine Dinucleotide Phosphate [endoplasmic_reticulum]. Cytochrome P450 lanosterol 14-alpha-demethylase, encoded by Cyp51.
- Squalene 2,3-Epoxide [endoplasmic_reticulum] + 2.15837 prot_F7BJL0 [cytoplasm] => Lanosterol [endoplasmic_reticulum]. Lanosterol synthase (EC 5.4.99.7), encoded by Lss.
- Proton [endoplasmic_reticulum] + Nicotinamide Adenine Dinucleotide Phosphate - Reduced [endoplasmic_reticulum] + Oxygen [endoplasmic_reticulum] + 23.3077 prot_Q3TQK8 [cytoplasm] + Squalene [endoplasmic_reticulum] => Squalene 2,3-Epoxide [endoplasmic_reticulum] + Water [endoplasmic_reticulum] + Nicotinamide Adenine Dinucleotide Phosphate [endoplasmic_reticulum]. Squalene epoxidase  endoplasmic reticular  NADP (EC 1.14.13.132, 1.14.14.17, 1.14.99.7), encoded by Sqle.
- 2 Farnesyl Diphosphate [endoplasmic_reticulum] + Proton [endoplasmic_reticulum] + Nicotinamide Adenine Dinucleotide Phosphate - Reduced [endoplasmic_reticulum] + 1.22398 prot_A0A286YD20 [cytoplasm] => Nicotinamide Adenine Dinucleotide Phosphate [endoplasmic_reticulum] + 2 Diphosphate [endoplasmic_reticulum] + Squalene [endoplasmic_reticulum]. Squalene synthase (EC 2.5.1.21), encoded by Fdft1.
- Nicotinamide Adenine Dinucleotide Phosphate [endoplasmic_reticulum] + Diphosphate [endoplasmic_reticulum] + 13.3566 prot_A0A286YD20 [cytoplasm] + Squalene [endoplasmic_reticulum] => Presqualene Diphosphate [endoplasmic_reticulum] + Proton [endoplasmic_reticulum] + Nicotinamide Adenine Dinucleotide Phosphate - Reduced [endoplasmic_reticulum]. Presqualene Diphosphate:Farnesyl-Diphosphate Farnesyltransferase (reversible), encoded by Fdft1.
- Presqualene Diphosphate [endoplasmic_reticulum] + Diphosphate [endoplasmic_reticulum] + 165.168 prot_A0A286YD20 [cytoplasm] => 2 Farnesyl Diphosphate [endoplasmic_reticulum]. Farnesyl-Diphosphate:Farnesyl-Diphosphate Farnesyltransferase (reversible), encoded by Fdft1.
- 2 Farnesyl Diphosphate [endoplasmic_reticulum] + 416.852 prot_A0A286YD20 [cytoplasm] => Presqualene Diphosphate [endoplasmic_reticulum] + Diphosphate [endoplasmic_reticulum]. Farnesyl-Diphosphate:Farnesyl-Diphosphate Farnesyltransferase, encoded by Fdft1.
- Presqualene Diphosphate [endoplasmic_reticulum] + Proton [endoplasmic_reticulum] + Nicotinamide Adenine Dinucleotide Phosphate - Reduced [endoplasmic_reticulum] + 1.22398 prot_A0A286YD20 [cytoplasm] => Nicotinamide Adenine Dinucleotide Phosphate [endoplasmic_reticulum] + Diphosphate [endoplasmic_reticulum] + Squalene [endoplasmic_reticulum]. Presqualene Diphosphate:Farnesyl-Diphosphate Farnesyltransferase, encoded by Fdft1.

Subsystem: Cholesterol metabolism